Cardiolipin Biosynthesis CL(8:0/i-12:0/14:0/19:0) (PW379820)

Organism: Homo sapiens
Category: Metabolic

Description:
Cardiolipin (CL) is an important component of the inner mitochondrial membrane where it constitutes about 20% of the total lipid composition. It is essential for the optimal function of numerous enzymes that are involved in mitochondrial energy metabolism (Wikipedia). Cardiolipin biosynthesis occurs mainly in the mitochondria, but there also exists an alternative synthesis route for CDP-diacylglycerol that takes place in the endoplasmic reticulum. This second route may supplement this pathway. All membrane-localized enzymes are coloured dark green in the image. First, dihydroxyacetone phosphate (or glycerone phosphate) from glycolysis is used by the cytosolic enzyme glycerol-3-phosphate dehydrogenase [NAD(+)] to synthesize sn-glycerol 3-phosphate. Second, the mitochondrial outer membrane enzyme glycerol-3-phosphate acyltransferase esterifies an acyl-group to the sn-1 position of sn-glycerol 3-phosphate to form 1-acyl-sn-glycerol 3-phosphate (lysophosphatidic acid or LPA). Third, the enzyme 1-acyl-sn-glycerol-3-phosphate acyltransferase converts LPA into phosphatidic acid (PA or 1,2-diacyl-sn-glycerol 3-phosphate) by esterifying an acyl-group to the sn-2 position of the glycerol backbone. PA is then transferred to the inner mitochondrial membrane to continue cardiolipin synthesis. Fourth, magnesium-dependent phosphatidate cytidylyltransferase catalyzes the conversion of PA into CDP-diacylglycerol. Fifth, CDP-diacylglycerol--glycerol-3-phosphate 3-phosphatidyltransferase synthesizes phosphatidylglycerophosphate (PGP). Sixth, phosphatidylglycerophosphatase and protein-tyrosine phosphatase dephosphorylates PGP to form phosphatidylglycerol (PG). Last, cardiolipin synthase catalyzes the synthesis of cardiolipin by transferring a phosphatidyl group from a second CDP-diacylglycerol to PG. It requires a divalent metal cation cofactor.

Reactions among these elements:
1. Dihydroxyacetone phosphate + NADH => Glycerol 3-phosphate + NAD; catalysed by Glycerol-3-phosphate dehydrogenase [NAD(+)], cytoplasmic (GPD1)
2. Octanoyl-CoA + Glycerol 3-phosphate => Coenzyme A + LysoPA(8:0/0:0); catalysed by Glycerol-3-phosphate acyltransferase (GPAM)
3. LysoPA(8:0/0:0) + Isododecanoyl-CoA => Coenzyme A + PA(8:0/i-12:0); catalysed by 1-Acyl-sn-glycerol-3-phosphate acyltransferase epsilon

Proteins:
Glycerol-3-phosphate dehydrogenase [NAD(+)], cytoplasmic (GPD1, P21695); 1-Acyl-sn-glycerol-3-phosphate acyltransferase epsilon (AGPAT5, Q9NUQ2); Phosphatidate cytidylyltransferase 2 (CDS2, O95674); CDP-diacylglycerol--glycerol-3-phosphate 3-phosphatidyltransferase, mitochondrial (PGS1, Q32NB8); Phosphatidylglycerophosphatase and protein-tyrosine phosphatase 1 (PTPMT1, Q8WUK0); Cardiolipin synthase (CRLS1, Q9UJA2); Glycerol-3-phosphate acyltransferase

Genes in the diagram:
GPAM

Metabolites:
Coenzyme A; Cytidine monophosphate; Cytidine triphosphate; Dihydroxyacetone phosphate; Glycerol 3-phosphate; Hydrogen Ion; Isododecanoyl-CoA; LysoPA(8:0/0:0); NAD; NADH; Octanoyl-CoA; PA(8:0/i-12:0); PG(16:0/16:0); Phosphate; Pyrophosphate; Water

References:
PMID 16678169, PMID 21173190, PMID 22409430, PMID 16460752